One subsystem of EMBL GEMs Rubrobacter xylanophilus DSM 9941, a genome-scale metabolic model of Rubrobacter xylanophilus DSM 9941: 8 reactions and 8 genes.
The model file names no subsystems; reactions are grouped by the subsystem or pathway that their identifiers have in BiGG, VMH, KEGG or MetaCyc, so a group may be only a fragment of its pathway.

- NADP+ + D-Serine <=> 2-Aminomalonate semialdehyde + H+ + NADPH in the cytosol. D-serine dehydrogenase, encoded by WP_011565392.1.
- NADP+ + L-Serine <=> 2-Aminomalonate semialdehyde + H+ + NADPH in the cytosol. L-serine dehydrogenase (EC 1.1.1.276), encoded by WP_011565392.1.
- ATP + (R)-Glycerate => D-Glycerate 2-phosphate + ADP + H+ in the cytosol. Glycerate kinase (EC 2.7.1.31), encoded by WP_011565775.1.
- 3-Phospho-D-glycerate + NAD+ => 3-Phosphohydroxypyruvate + H+ + NADH in the cytosol. Phosphoglycerate dehydrogenase (EC 1.1.1.95), encoded by WP_011563823.1.
- 3-Phosphohydroxypyruvate + L-Glutamate => 2-Oxoglutarate + O-Phospho-L-serine in the cytosol. Phosphoserine transaminase (EC 2.6.1.52), no gene assigned.
- H2O + O-Phospho-L-serine => Phosphate + L-Serine in the cytosol. Phosphoserine phosphatase (L-serine) (EC 3.1.3.3), encoded by WP_083760026.1.
- L-Serine + 5,6,7,8-Tetrahydrofolate <=> Glycine + H2O + 5,10-Methylenetetrahydrofolate in the cytosol. Glycine hydroxymethyltransferase, reversible (EC 2.1.2.1), encoded by WP_011563461.1 or WP_041328201.1.
- NAD+ + L-Threonine => L-2-Amino-3-oxobutanoate + H+ + NADH in the cytosol. L-threonine dehydrogenase (EC 1.1.1.103), encoded by WP_011563535.1 or WP_011565320.1.

Subsystem: Glycine and Serine Metabolism